One subsystem of AGORA2 Enterobacter nov ERR2221289, a genome-scale metabolic model of Enterobacter nov ERR2221289, version 2.01: 35 reactions and 58 genes.

1. 6-phospho-beta-glucosidase, EC 3.2.1.86
   Water + Salicin 6-phosphate → 2-(Hydroxymethyl)phenol + D-Glucose 6-phosphate  (cytosol)
   Genes: ERR2221289.contigs.RAST.CDS.4405 or ERR2221289.contigs.RAST.CDS.2994 or ERR2221289.contigs.RAST.CDS.4044 or ERR2221289.contigs.RAST.CDS.494 or ERR2221289.contigs.RAST.CDS.4594 or ERR2221289.contigs.RAST.CDS.5059 or ERR2221289.contigs.RAST.CDS.4045 or ERR2221289.contigs.RAST.CDS.2139

2. alpha-D-Glucose 6-phosphate ketol-isomerase, EC 5.3.1.9
   D-Glucose 6-phosphate ⇌ beta-D-glucose 6-phosphate  (cytosol)
   Genes: ERR2221289.contigs.RAST.CDS.4835

3. beta-D-Glucose 6-phosphate ketol-isomerase, EC 5.3.1.9
   beta-D-glucose 6-phosphate ⇌ D-Fructose 6-phosphate  (cytosol)
   Genes: ERR2221289.contigs.RAST.CDS.4835

4. Phosphofructokinase, EC 2.7.1.11
   ATP + D-Fructose 6-phosphate → ADP + D-Fructose 1,6-bisphosphate + proton  (cytosol)
   Genes: ERR2221289.contigs.RAST.CDS.1862 or (ERR2221289.contigs.RAST.CDS.902 or ERR2221289.contigs.RAST.CDS.844)

5. Fructose-Bisphosphate Aldolase, EC 4.1.2.13
   D-Fructose 1,6-bisphosphate ⇌ Dihydroxyacetone phosphate + Glyceraldehyde 3-phosphate  (cytosol)
   Genes: ERR2221289.contigs.RAST.CDS.518 or ERR2221289.contigs.RAST.CDS.4007

6. Triose-Phosphate Isomerase, EC 5.3.1.1
   Dihydroxyacetone phosphate ⇌ Glyceraldehyde 3-phosphate  (cytosol)
   Genes: ERR2221289.contigs.RAST.CDS.5090 or (ERR2221289.contigs.RAST.CDS.3638 or ERR2221289.contigs.RAST.CDS.1747)

7. Glyceraldehyde-3-Phosphate Dehydrogenase, EC 1.2.1.12, 1.2.1.59
   Glyceraldehyde 3-phosphate + Nicotinamide adenine dinucleotide + hydrogenphosphate ⇌ 3-Phospho-D-glyceroyl phosphate + proton + Nicotinamide adenine dinucleotide - reduced  (cytosol)
   Genes: ERR2221289.contigs.RAST.CDS.3451 or ERR2221289.contigs.RAST.CDS.6207 or ERR2221289.contigs.RAST.CDS.6170

8. Acylphosphatase, EC 3.6.1.7
   3-Phospho-D-glyceroyl phosphate + Water → 3-Phospho-D-glycerate + proton + hydrogenphosphate  (cytosol)
   Genes: ERR2221289.contigs.RAST.CDS.3014

9. Phosphoglycerate Kinase, EC 2.7.2.3
   3-Phospho-D-glycerate + ATP ⇌ 3-Phospho-D-glyceroyl phosphate + ADP  (cytosol)
   Genes: ERR2221289.contigs.RAST.CDS.519

10. Phosphoglycerate Mutase, EC 5.4.2.1, 5.4.2.11, 5.4.2.12
   D-Glycerate 2-phosphate ⇌ 3-Phospho-D-glycerate  (cytosol)
   Genes: (ERR2221289.contigs.RAST.CDS.1976 or ERR2221289.contigs.RAST.CDS.6215 or ERR2221289.contigs.RAST.CDS.5491 or ERR2221289.contigs.RAST.CDS.2909) or ERR2221289.contigs.RAST.CDS.1704

11. Fructose-Bisphosphatase, EC 3.1.3.11
   D-Fructose 1,6-bisphosphate + Water → D-Fructose 6-phosphate + hydrogenphosphate  (cytosol)
   Genes: ERR2221289.contigs.RAST.CDS.1743 or ERR2221289.contigs.RAST.CDS.5033

12. Glucose-6-Phosphate Isomerase, EC 5.3.1.9
   D-Glucose 6-phosphate ⇌ D-Fructose 6-phosphate  (cytosol)
   Genes: ERR2221289.contigs.RAST.CDS.4835

13. Phosphoglucomutase, EC 5.4.2.2, 5.4.2.5, 5.4.2.8
   D-Glucose 1-phosphate ⇌ D-Glucose 6-phosphate  (cytosol)
   Genes: ERR2221289.contigs.RAST.CDS.2841

14. Salicin 6 phosphate glucohydrolase, EC 3.2.1.86
   Water + Salicin 6-phosphate → 2-(Hydroxymethyl)phenol + beta-D-glucose 6-phosphate  (cytosol)
   Genes: ERR2221289.contigs.RAST.CDS.1476 or (ERR2221289.contigs.RAST.CDS.494 or ERR2221289.contigs.RAST.CDS.4594 or ERR2221289.contigs.RAST.CDS.5059 or ERR2221289.contigs.RAST.CDS.4045 or ERR2221289.contigs.RAST.CDS.2139 or ERR2221289.contigs.RAST.CDS.4405 or ERR2221289.contigs.RAST.CDS.2994 or ERR2221289.contigs.RAST.CDS.4044)

15. Arbutin 6-phosphate glucohydrolase, EC 3.2.1.86
   Arbutin 6-phosphate + Water → D-Glucose 6-phosphate + Hydroquinone  (cytosol)
   Genes: ERR2221289.contigs.RAST.CDS.4044 or ERR2221289.contigs.RAST.CDS.2994 or ERR2221289.contigs.RAST.CDS.4405 or ERR2221289.contigs.RAST.CDS.4045 or ERR2221289.contigs.RAST.CDS.2139 or ERR2221289.contigs.RAST.CDS.5059 or ERR2221289.contigs.RAST.CDS.4594 or ERR2221289.contigs.RAST.CDS.494

16. Arbutin 6-phosphate glucohydrolase, EC 3.2.1.86
   Arbutin 6-phosphate + Water → beta-D-glucose 6-phosphate + Hydroquinone  (cytosol)
   Genes: ERR2221289.contigs.RAST.CDS.1476 or (ERR2221289.contigs.RAST.CDS.4045 or ERR2221289.contigs.RAST.CDS.2139 or ERR2221289.contigs.RAST.CDS.5059 or ERR2221289.contigs.RAST.CDS.494 or ERR2221289.contigs.RAST.CDS.4594 or ERR2221289.contigs.RAST.CDS.4044 or ERR2221289.contigs.RAST.CDS.2994 or ERR2221289.contigs.RAST.CDS.4405)

17. alcohol dehydrogenase (ethanol), EC 1.1.1.1, 1.1.1.71
   Ethanol + Nicotinamide adenine dinucleotide ⇌ Acetaldehyde + proton + Nicotinamide adenine dinucleotide - reduced  (cytosol)
   Genes: ERR2221289.contigs.RAST.CDS.2667 or ERR2221289.contigs.RAST.CDS.5037 or ERR2221289.contigs.RAST.CDS.1845 or ERR2221289.contigs.RAST.CDS.5820 or ERR2221289.contigs.RAST.CDS.4759 or ERR2221289.contigs.RAST.CDS.1302 or ERR2221289.contigs.RAST.CDS.5098 or ERR2221289.contigs.RAST.CDS.1377

18. Aldehyde Dehydrogenase (Acetaldehyde, NAD), EC 1.2.1.3, 1.2.1.5
   Acetaldehyde + Water + Nicotinamide adenine dinucleotide → Acetate + 2 proton + Nicotinamide adenine dinucleotide - reduced  (cytosol)
   Genes: ERR2221289.contigs.RAST.CDS.1537

19. Acetyl Coenzyme A Synthetase, EC 6.2.1.1
   Acetate + ATP + Coenzyme A → Acetyl-CoA + AMP + Diphosphate  (cytosol)
   Genes: ERR2221289.contigs.RAST.CDS.4898

20. pyruvate dehydrogenase (dihydrolipoamide) reversible, EC 2.3.1.12
   S-Acetyldihydrolipoamide + Coenzyme A ⇌ Acetyl-CoA + dihydrolipoamide  (cytosol)
   Genes: ERR2221289.contigs.RAST.CDS.3869 or ERR2221289.contigs.RAST.CDS.5895

21. pyruvate dehydrogenase (dihydrolipoamide dehydrogenase), EC 1.8.1.4
   dihydrolipoamide + Nicotinamide adenine dinucleotide → proton + lipoamide + Nicotinamide adenine dinucleotide - reduced  (cytosol)
   Genes: ERR2221289.contigs.RAST.CDS.3868 or (ERR2221289.contigs.RAST.CDS.3868 or ERR2221289.contigs.RAST.CDS.5894)

22. Thiamin diphosphate carboxylase
   Acetaldehyde + Thiamine diphosphate ⇌ Hydroxy ethyl Thiamin diphosphate  (cytosol)
   Genes: ERR2221289.contigs.RAST.CDS.4324

23. 6-phospho-beta-glucosidase, EC 3.2.1.86
   6-Phospho-beta-D-glucosyl-(1,4)-D-glucose + Water → D-Glucose 6-phosphate + D-glucose  (cytosol)
   Genes: ERR2221289.contigs.RAST.CDS.2139 or ERR2221289.contigs.RAST.CDS.4045 or ERR2221289.contigs.RAST.CDS.5059 or ERR2221289.contigs.RAST.CDS.4594 or ERR2221289.contigs.RAST.CDS.494 or ERR2221289.contigs.RAST.CDS.4044 or ERR2221289.contigs.RAST.CDS.2994 or ERR2221289.contigs.RAST.CDS.4405

24. aldose 1-epimerase (glucose), reversible, EC 5.1.3.3
   beta D-glucose ⇌ D-glucose  (cytosol)
   Genes: ERR2221289.contigs.RAST.CDS.2910

25. Hexokinase (D-Glucose:ATP), EC 2.7.1.1, 2.7.1.2
   ATP + D-glucose → ADP + D-Glucose 6-phosphate + proton  (cytosol)
   Genes: ERR2221289.contigs.RAST.CDS.4322 or ERR2221289.contigs.RAST.CDS.850

26. Enolase, EC 4.2.1.11
   D-Glycerate 2-phosphate ⇌ Water + Phosphoenolpyruvate  (cytosol)
   Genes: ERR2221289.contigs.RAST.CDS.3162

27. Pyruvate Kinase, EC 2.7.1.40
   ADP + proton + Phosphoenolpyruvate → ATP + Pyruvate  (cytosol)
   Genes: ERR2221289.contigs.RAST.CDS.1906 or ERR2221289.contigs.RAST.CDS.2376

28. L-Lactate Dehydrogenase, EC 1.1.1.27
   L-lactate + Nicotinamide adenine dinucleotide ⇌ proton + Nicotinamide adenine dinucleotide - reduced + Pyruvate  (cytosol)
   Genes: ERR2221289.contigs.RAST.CDS.4763 or ERR2221289.contigs.RAST.CDS.1697

29. phosphoenolpyruvate synthase, EC 2.7.9.2
   ATP + Water + Pyruvate → AMP + 2 proton + Phosphoenolpyruvate + hydrogenphosphate  (cytosol)
   Genes: ERR2221289.contigs.RAST.CDS.1883

30. fructose-1-phosphate kinase, EC 2.7.1.56
   ATP + D-Fructose 1-phosphate → ADP + D-Fructose 1,6-bisphosphate + proton  (cytosol)
   Genes: ERR2221289.contigs.RAST.CDS.4077 and unknown gene

31. Glucose-1-phosphatase, irreversible
   D-Glucose 1-phosphate + Water → D-glucose + hydrogenphosphate  (cytosol)
   Genes: ERR2221289.contigs.RAST.CDS.3740

32. glucose-1-phosphate adenylyltransferase, EC 2.7.7.27
   ATP + D-Glucose 1-phosphate + proton → ADP alpha-D-glucoside(2-) + Diphosphate  (cytosol)
   Genes: unknown gene and ERR2221289.contigs.RAST.CDS.2544

33. ATPD-glucose 6-phosphotransferase, EC 2.7.1.1
   ATP + beta D-glucose → ADP + beta-D-glucose 6-phosphate + proton  (cytosol)
   Genes: ERR2221289.contigs.RAST.CDS.4322 or ERR2221289.contigs.RAST.CDS.850

34. Phosphofructokinase, EC 2.7.1.11
   ATP + D-Tagatose 6-phosphate → ADP + proton + D-Tagatose 1,6-biphosphate  (cytosol)
   Genes: (ERR2221289.contigs.RAST.CDS.4077 and unknown gene) or (ERR2221289.contigs.RAST.CDS.844 or ERR2221289.contigs.RAST.CDS.902)

35. D-Glyceraldehyde:NAD+ Oxidoreductase Ec:1.2.1.3
   D-Glyceraldehyde + Water + Nicotinamide adenine dinucleotide ⇌ D-glycerate + 2 proton + Nicotinamide adenine dinucleotide - reduced  (cytosol)
   Genes: ERR2221289.contigs.RAST.CDS.1537

Subsystem: Glycolysis/gluconeogenesis